One subsystem of AGORA2 Streptococcus thermophilus LMD 9, a genome-scale metabolic model of Streptococcus thermophilus LMD 9, version 2.01: 8 reactions and 11 genes.

1. Erythrose 4-phosphate dehydrogenase, EC 1.2.1.72
   D-Erythrose 4-phosphate + H2O + NAD+ <-> 4-Phospho-D-erythronate + 2 H+ + NADH  (cytosol)
   Genes: 322159.8.1805.peg
   MetaNetX MNXR1822

2. O-Phospho-4-hydroxy-L-threonine:2-oxoglutarate aminotransferase, EC 2.6.1.52
   L-glutamate + 2-Oxo-3-hydroxy-4-phosphobutanoate <-> 2-Oxoglutarate + O-Phospho-4-hydroxy-L-threonine  (cytosol)
   Genes: 322159.8.1528.peg
   MetaNetX MNXR32039

3. 4-Hydroxy-L-threonine synthase, EC 4.2.3.1
   H2O + O-Phospho-4-hydroxy-L-threonine -> 4-Hydroxy-L-threonine + phosphate  (cytosol)
   Genes: STER_RS09070 or WP_011681700.1
   MetaNetX MNXR239

4. Pyridoxamine Kinase, EC 2.7.1.35
   ATP + Pyridoxamine -> ADP + H+ + Pyridoxamine 5-phosphate  (cytosol)
   Genes: (STER_RS06225 or WP_041827733.1 or STER_RS06230) or (WP_011680830.1 or STER_RS02490)
   Rhea 25107; KEGG R02493; MetaNetX MNXR103357

5. Pyridoxamine 5-Phosphate Oxidase, EC 1.4.3.5
   H2O + O2 + Pyridoxamine 5-phosphate -> Hydrogen peroxide + Ammonium + Pyridoxal 5-phosphate  (cytosol)
   MetaNetX MNXR84084

6. Pyridoxine Kinase, EC 2.7.1.35
   ATP + Pyridoxine -> ADP + H+ + Pyridoxine 5-phosphate  (cytosol)
   Genes: (STER_RS06230 or WP_041827733.1 or STER_RS06225) or (STER_RS02490 or WP_011680830.1)
   Rhea 25111; KEGG R01909; MetaNetX MNXR103362

7. Pyridoxine:Oxygen Oxidoreductase (Deaminating), EC 1.1.3.12
   O2 + Pyridoxine <-> Hydrogen peroxide + Pyridoxal  (cytosol)
   MetaNetX MNXR4540

8. Pyridoxal Kinase, EC 2.7.1.35
   ATP + Pyridoxal -> ADP + H+ + Pyridoxal 5-phosphate  (cytosol)
   Genes: 322159.8.1292_11.peg or 322159.8.1293_11.peg
   Rhea 10227; KEGG R00174; MetaNetX MNXR103361

Genes: STER_RS09070, WP_011681700.1, 322159.8.1805.peg, 322159.8.1528.peg, STER_RS06225, WP_041827733.1, STER_RS06230, WP_011680830.1, STER_RS02490, 322159.8.1292_11.peg, 322159.8.1293_11.peg

Subsystem: Vitamin B6 metabolism